Aliivibrio_sp_A16_bc60_testmultiplegenomes (TheMEMOLab/SalmonMicrobialGenomeAtlas_SMGA): Tyrosine metabolism
Organism: an organism or community that the file does not name
7 reactions and 9 genes.

- 5-Carboxymethyl-2-hydroxymuconate ⇌ 5-Carboxy-2-oxohept-3-enedioate in the cytosol. 5 carboxymethyl 2 hydroxymuconate delta isomerase, encoded by Aliivibrio_sp._A16_bc60__testmultiplegenomes.RAST.CDS.810.
- L-Arogenate + NAD+ ⇌ CO2 + NADH + L-tyrosine in the cytosol. Arogenate dehydrogenase (NAD+), encoded by Aliivibrio_sp._A16_bc60__testmultiplegenomes.RAST.CDS.1164.
- S-Adenosyl-L-methionine + NADPH + L-tyrosine ⇌ 5-Deoxyadenosine + H+ + Iminoglycine + L-methionine + NADP+ + p-Cresol in the cytosol. 2-iminoacetate synthase, encoded by Aliivibrio_sp._A16_bc60__testmultiplegenomes.RAST.CDS.651.
- 2-Oxoglutarate + L-tyrosine ⇌ 3-(4-hydroxyphenyl)pyruvate + L-glutamate in the cytosol. Tyrosine Transaminase (EC 2.6.1.1, 2.6.1.5, 2.6.1.57), encoded by (Aliivibrio_sp._A16_bc60__testmultiplegenomes.RAST.CDS.2739 or Aliivibrio_sp._A16_bc60__testmultiplegenomes.RAST.CDS.2186 or Aliivibrio_sp._A16_bc60__testmultiplegenomes.RAST.CDS.4226) or Aliivibrio_sp._A16_bc60__testmultiplegenomes.RAST.CDS.1644.
- NAD+ + Prephenate → 3-(4-hydroxyphenyl)pyruvate + CO2 + NADH in the cytosol. prephenate dehydrogenase (EC 1.3.1.12), encoded by Aliivibrio_sp._A16_bc60__testmultiplegenomes.RAST.CDS.1164 or Aliivibrio_sp._A16_bc60__testmultiplegenomes.RAST.CDS.2537.
- NADP+ + Prephenate → 3-(4-hydroxyphenyl)pyruvate + CO2 + NADPH in the cytosol. PrephenateNADP+ oxidoreductase(decarboxylating) (EC 1.3.1.13), encoded by Aliivibrio_sp._A16_bc60__testmultiplegenomes.RAST.CDS.1164.
- S-formylglutathionate(1-) + H2O → Formate + Reduced glutathione + H+ in the cytosol. S-Formylglutathione Hydralase, encoded by Aliivibrio_sp._A16_bc60__testmultiplegenomes.RAST.CDS.1246.

Genes: Aliivibrio_sp._A16_bc60__testmultiplegenomes.RAST.CDS.651, Aliivibrio_sp._A16_bc60__testmultiplegenomes.RAST.CDS.810, Aliivibrio_sp._A16_bc60__testmultiplegenomes.RAST.CDS.1164, Aliivibrio_sp._A16_bc60__testmultiplegenomes.RAST.CDS.2537, Aliivibrio_sp._A16_bc60__testmultiplegenomes.RAST.CDS.1246, Aliivibrio_sp._A16_bc60__testmultiplegenomes.RAST.CDS.2739, Aliivibrio_sp._A16_bc60__testmultiplegenomes.RAST.CDS.2186, Aliivibrio_sp._A16_bc60__testmultiplegenomes.RAST.CDS.4226, Aliivibrio_sp._A16_bc60__testmultiplegenomes.RAST.CDS.1644